1196160.3 (emmamglass/PATHGENN): beta-Alanine metabolism
Organism: Listeria monocytogenes serotype 4b str. 81-0592
6 reactions and 6 genes.
The model file names no subsystems; reactions are grouped by the subsystem or pathway that their identifiers have in BiGG, VMH, KEGG or MetaCyc, so a group may be only a fragment of its pathway.
Gene identifiers with a prefix, such as lmf:LMOf2365_1929, appear to be sequence matches in KEGG and can belong to other species.

1. L-Aspartate 1-Carboxy-Lyase (Beta-Alanine-Forming), EC 4.1.1.11, 4.1.1.15
   L-Aspartate + H+ => beta-Alanine + CO2  (cytosol)
   Genes: lmf:LMOf2365_1929 or lmf:LMOf2365_2334 or lmf:LMOf2365_2405

2. Pantoate:Beta-Alanine Ligase (Amp-Forming), EC 6.3.2.1
   ATP + beta-Alanine + Pantoate => PPi + AMP + 2 H+ + PAN  (cytosol)
   Genes: lmf:LMOf2365_1930

3. 3-Aminopropanoate:2-oxoglutarate aminotransferase, EC 2.6.1.19, 2.6.1.55
   2-Oxoglutarate + beta-Alanine => L-Glutamate + 3-Oxopropanoate  (cytosol)

4. 3-Oxopropanoate:NAD+ oxidoreductase (decarboxylating,, EC 1.2.1.18, 1.2.1.27
   NAD + CoA + 3-Oxopropanoate <=> NADH + CO2 + Acetyl-CoA  (cytosol)
   Genes: lmf:LMOf2365_0395

5. 3-Oxopropanoate:NADP+ oxidoreductase (decarboxylating,, EC 1.2.1.18
   NADP + CoA + 3-Oxopropanoate <=> NADPH + CO2 + Acetyl-CoA  (cytosol)
   Genes: lmf:LMOf2365_0395

6. 3-Hydroxypropionyl-CoA hydro-lyase, EC 4.2.1.116, 4.2.1.17
   3-Hydroxypropanoyl-CoA <=> Acrylyl-CoA + H2O  (cytosol)
   Genes: dex:HWD60_13890